Exchange and demand reactions in Rickettsia prowazekii str. Madrid E
Subsystem of Rickettsia_prowazekii_str._Madrid_E_SEED_model (dengxiao01/model_contorl), a genome-scale metabolic model of Rickettsia prowazekii str. Madrid E. It holds 4 reactions.

Boundary reactions, extracellular region, both ways: H(+); glycyl-L-methionine; L-leucine.
Boundary reactions, cytoplasm, both ways: BIOMASS.